Path2Models BMID000000142063: genome-scale metabolic model of Campylobacter jejuni subsp. jejuni PT14
Generated automatically from KEGG and MetaCyc with the SuBliMinaL Toolbox for the Path2Models project (PMID 24180668). The file also holds 707 placeholder transport steps without genes, one for each metabolite, which are not listed.

The model has 663 reactions, 1356 metabolites and 383 genes. Metabolites by compartment: intracellular 662, extracellular 661, biomass 33.
The model assigns no subsystems; reactions are grouped by the KEGG pathway of their KEGG reaction, so a group may be only a fragment of its pathway. Arrows are two-way because the pipeline did not curate directions.

Subsystems (reactions, genes):
- Purine metabolism: 63, 45
- Fatty acid biosynthesis: 42, 12
- Pyrimidine metabolism: 37, 33
- Pyruvate metabolism: 32, 31
- Arginine and proline metabolism: 29, 15
- Phenylalanine, tyrosine and tryptophan biosynthesis: 29, 17
- Cysteine and methionine metabolism: 26, 15
- Glycolysis / Gluconeogenesis: 24, 21
- Amino sugar and nucleotide sugar metabolism: 24, 21
- Citrate cycle (TCA cycle): 24, 21
- Carbon fixation pathways in prokaryotes: 24, 36
- Valine, leucine and isoleucine biosynthesis: 24, 11
- Methane metabolism: 23, 20
- Alanine, aspartate and glutamate metabolism: 23, 17
- Aminoacyl-tRNA biosynthesis: 23, 26
- Carbon fixation in photosynthetic organisms: 19, 12
- Reactions with no subsystem: 19, 32
- Glycerophospholipid metabolism: 19, 13
- Lipopolysaccharide biosynthesis: 19, 15
- Folate biosynthesis: 19, 13
- Glycine, serine and threonine metabolism: 18, 16
- One carbon pool by folate: 18, 10
- Pantothenate and CoA biosynthesis: 18, 13
- Nitrogen metabolism: 17, 10
- Biotin metabolism: 17, 12
- Pentose phosphate pathway: 15, 11
- Terpenoid backbone biosynthesis: 15, 10
- Glyoxylate and dicarboxylate metabolism: 14, 15
- Peptidoglycan biosynthesis: 14, 10
- Lysine biosynthesis: 13, 13
- Porphyrin and chlorophyll metabolism: 12, 13
- Propanoate metabolism: 10, 12
- Histidine metabolism: 10, 10
- Thiamine metabolism: 10, 9
- Ubiquinone and other terpenoid-quinone biosynthesis: 9, 6
- Riboflavin metabolism: 9, 6
- Nicotinate and nicotinamide metabolism: 9, 5
- Sulfur metabolism: 8, 6
- Valine, leucine and isoleucine degradation: 8, 6
- Selenocompound metabolism: 8, 8
- Fructose and mannose metabolism: 7, 4
- Biosynthesis of unsaturated fatty acids: 6, 6
- D-Glutamine and D-glutamate metabolism: 6, 6
- C5-Branched dibasic acid metabolism: 5, 7
- Phenylalanine metabolism: 5, 3
- Inositol phosphate metabolism: 4, 2
- Glycerolipid metabolism: 4, 4
- Ether lipid metabolism: 4, 1
- Vitamin B6 metabolism: 4, 4
- Starch and sucrose metabolism: 3, 3
- Galactose metabolism: 3, 3
- Pentose and glucuronate interconversions: 3, 4
- Cyanoamino acid metabolism: 3, 2
- Glucosinolate biosynthesis: 3, 1
- Butanoate metabolism: 3, 8
- Tyrosine metabolism: 3, 2
- Taurine and hypotaurine metabolism: 3, 4
- Glutathione metabolism: 3, 3
- Novobiocin biosynthesis: 2, 3
- Isoquinoline alkaloid biosynthesis: 2, 2
- Tropane, piperidine and pyridine alkaloid biosynthesis: 2, 2
- beta-Alanine metabolism: 2, 2
- D-Alanine metabolism: 2, 2
- Streptomycin biosynthesis: 2, 2
- alpha-Linolenic acid metabolism: 2, 1
- Benzoxazinoid biosynthesis: 1, 1
- Tetracycline biosynthesis: 1, 4
- Aflatoxin biosynthesis: 1, 4
- Fatty acid elongation: 1, 1
- Linoleic acid metabolism: 1, 1
- Arachidonic acid metabolism: 1, 1
- Zeatin biosynthesis: 1, 1
- N-Glycan biosynthesis: 1, 1
- Various types of N-glycan biosynthesis: 1, 1
- Xylene degradation: 1, 1
- Benzoate degradation: 1, 1
- Dioxin degradation: 1, 1
- Biosynthesis of ansamycins: 1, 1
- Phosphonate and phosphinate metabolism: 1, 1

Biomass reaction BIOMASS_REACTION: glycine + L-tyrosine zwitterion + L-aspartate(1-) + L-lysinium(1+) + L-threonine zwitterion + L-isoleucine zwitterion + L-leucine zwitterion + L-valine zwitterion + L-argininium(1+) + L-asparagine zwitterion + glutamate(1-) + L-glutamine zwitterion + L-proline + L-histidine zwitterion + L-alanine zwitterion + L-serine + L-cysteine zwitterion + L-methionine zwitterion + L-phenylalanine + L-tryptophan zwitterion + AMP + GMP(3-) + CMP + UMP(2-) + dAMP + dGMP(2-) + dCMP(2-) + dTMP + glycogen + ATP => ADP + phosphate + biomass